Path2Models BMID000000142589: Butirosin and neomycin biosynthesis
Organism: Streptococcus dysgalactiae subsp. equisimilis AC-2713
1 reaction and 1 gene.
The model assigns no subsystems; reactions are grouped by the KEGG pathway of their KEGG reaction, so a group may be only a fragment of its pathway. Arrows are two-way because the pipeline did not curate directions.

1. ATP:D-glucose 6-phosphotransferase, EC 2.7.1.1, 2.7.1.2
   H(+) + beta-D-glucose 6-phosphate(2-) + ADP <-> ATP + D-glucopyranose  (intracellular)
   Genes: SDSE_1625
   KEGG R00299